Reactions with no subsystem in Nakamurella multipartita (strain ATCC 700099 / DSM 44233 / JCM 9543 / Y-104) (part 3 of 6)
Subsystem of Path2Models BMID000000140506, a genome-scale metabolic model of Nakamurella multipartita (strain ATCC 700099 / DSM 44233 / JCM 9543 / Y-104). It holds 824 reactions and 667 genes.

- H(+) + NADH(2-) + 3-oxodecanoyl-CoA <-> (S)-3-hydroxydecanoyl-CoA + NAD(+) in the intracellular. MNXR62610_i (EC 1.1.1.35), encoded by MetaCyc_GHQL_887_MONOMER or MetaCyc_GHQL_2512_MONOMER.
- H(+) + NADH(2-) + 3-oxohexanoyl-CoA <-> (S)-3-hydroxyhexanoyl-CoA + NAD(+) in the intracellular. MNXR62629_i (EC 1.1.1.35), encoded by MetaCyc_GHQL_887_MONOMER or MetaCyc_GHQL_2512_MONOMER.
- H(+) + NADH(2-) + 4-hydroxybenzoyl-acetyl-CoA <-> 3-(4-hydroxyphenyl)-3-hydroxy-propionyl-CoA + NAD(+) in the intracellular. MNXR21331_i (EC 1.1.1.35), encoded by MetaCyc_GHQL_887_MONOMER or MetaCyc_GHQL_2512_MONOMER.
- H2O + 4-coumaroyl-CoA <-> 3-(4-hydroxyphenyl)-3-hydroxy-propionyl-CoA in the intracellular. MNXR21330_i (EC 4.2.1.17), encoded by MetaCyc_GHQL_818_MONOMER or MetaCyc_GHQL_888_MONOMER or MetaCyc_GHQL_894_MONOMER or MetaCyc_GHQL_2180_MONOMER or MetaCyc_GHQL_2321_MONOMER or MetaCyc_GHQL_2515_MONOMER or MetaCyc_GHQL_4912_MONOMER or MetaCyc_GHQL_4143_MONOMER.
- NADH(2-) + CO(2) + D-ribulose 5-phosphate(2-) <-> 6-phosphonatooxy-D-gluconate + NAD(+) in the intracellular. MNXR22552_i (EC 1.1.1.-), no gene assigned.
- H(+) + NADH(2-) + 3-[(3aS,4S,5R,7aS)-5-hydroxy-7a-methyl-1-oxo-octahydro-1H-inden-4-yl]-3-oxopropanoyl-CoA <-> NAD(+) + 3-[(3aS,4S,5R,7aS)-5-hydroxy-7a-methyl-1-oxo-octahydro-1H-inden-4-yl]-3-hydroxypropanoyl-CoA in the intracellular. MNXR22345_i (EC 1.1.1.35), encoded by MetaCyc_GHQL_887_MONOMER or MetaCyc_GHQL_2512_MONOMER.
- H2O + (2E)-3-[(3aS,4S,5R,7aS)-5-hydroxy-7a-methyl-1-oxo-octahydro-1H-inden-4-yl]prop-2-enoyl-CoA <-> 3-[(3aS,4S,5R,7aS)-5-hydroxy-7a-methyl-1-oxo-octahydro-1H-inden-4-yl]-3-hydroxypropanoyl-CoA in the intracellular. MNXR22344_i (EC 4.2.1.-), no gene assigned.
- H(+) + NADH(2-) + acetoacetyl-CoA <-> (S)-3-hydroxybutanoyl-CoA(4-) + NAD(+) in the intracellular. MNXR62429_i (EC 1.1.1.35), encoded by MetaCyc_GHQL_887_MONOMER or MetaCyc_GHQL_2512_MONOMER.
- H(+) + NADH(2-) + a [lipoyl-carrier protein] N6-lipoyl-L-lysine <-> a [lipoyl-carrier protein] N6-dihydrolipoyl-L-lysine + NAD(+) in the intracellular. MNXR61473_i (EC 1.8.1.4), encoded by MetaCyc_GHQL_1892_MONOMER or MetaCyc_GHQL_4139_MONOMER.
- H(+) + NADH(2-) + a [2-oxoglutarate dehydrogenase E2 protein] N6-lipoyl-L-lysine <-> a [2-oxoglutarate dehydrogenase E2 protein] N6-dihydrolipoyl-L-lysine + NAD(+) in the intracellular. MNXR22917_i (EC 1.8.1.4), no gene assigned.
- H(+) + a [2-oxoglutarate dehydrogenase E2 protein] N6-dihydrolipoyl-L-lysine + succinyl-CoA <-> CoA + a [2-oxoglutarate dehydrogenase E2 protein] N6-S-succinyldihydrolipoyl-L-lysine in the intracellular. MNXR63852_i (EC 2.3.1.61), no gene assigned.
- 2 H(+) + a [2-oxoglutarate dehydrogenase E2 protein] N6-lipoyl-L-lysine + 2-oxoglutarate <-> a [2-oxoglutarate dehydrogenase E2 protein] N6-S-succinyldihydrolipoyl-L-lysine + CO(2) in the intracellular. MNXR19607_i (EC 1.2.4.2), no gene assigned.
- H(+) + a hexanoyl-[acp] + malonyl-CoA <-> CoA + CO(2) + a 3-oxo-octanoyl-[acp] in the intracellular. MNXR63793_i (EC 2.3.1.41), encoded by MetaCyc_GHQL_2067_MONOMER or MetaCyc_GHQL_3913_MONOMER or MetaCyc_GHQL_4271_MONOMER.
- H(+) + NADPH + a 3-oxo-octanoyl-[acp] <-> a (R)-3-hydroxyoctanoyl-[acp] + NADP(+) in the intracellular. MNXR23868_i (EC 1.1.1.100), encoded by MetaCyc_GHQL_2331_MONOMER.
- H2O + a trans oct-2-enoyl-[acp] <-> a (R)-3-hydroxyoctanoyl-[acp] in the intracellular. MNXR20007_i (EC 4.2.1.59), no gene assigned.
- H(+) + NADPH + a 3-oxo-decanoyl-[acp] <-> NADP(+) + an (R)-3-hydroxydecanoyl-[acp] in the intracellular. MNXR23871_i (EC 1.1.1.100), encoded by MetaCyc_GHQL_2331_MONOMER.
- H2O + a trans-Δ2-decenoyl-[acp] <-> an (R)-3-hydroxydecanoyl-[acp] in the intracellular. MNXR20342_i (EC 4.2.1.59), no gene assigned.
- H(+) + a cis,cis-delta9,21-3-oxo-C40:2-[acp] + NADPH <-> a cis,cis-delta9,21-3-hydroxyC40:2-[acp] + NADP(+) in the intracellular. MNXR64037_i (EC 1.1.1.100), encoded by MetaCyc_GHQL_2331_MONOMER.
- NADPH + a 3-oxo-behenoyl-[acp] <-> NADP(+) + a (R)-3-hydroxybehenoyl-[acp] in the intracellular. MNXR24442_i (EC 1.1.1.100), encoded by MetaCyc_GHQL_2331_MONOMER.
- H2O + aldehyde + NADP(+) <-> 2 H(+) + NADPH + fatty acid anion in the intracellular. aldehyde:NADP+ oxidoreductase (EC 1.2.1.4, 1.2.1.5), encoded by MetaCyc_GHQL_2142_MONOMER or MetaCyc_GHQL_2374_MONOMER or MetaCyc_GHQL_2515_MONOMER or MetaCyc_GHQL_4935_MONOMER or MetaCyc_GHQL_4977_MONOMER or MetaCyc_GHQL_5000_MONOMER.
- H2O + monocarboxylic acid amide <-> H(+) + NH4(+) + fatty acid anion in the intracellular. Monocarboxylic acid amide amidohydrolase (EC 3.5.1.4), encoded by MetaCyc_GHQL_19_MONOMER or MetaCyc_GHQL_4908_MONOMER or MetaCyc_GHQL_1478_MONOMER.
- H2O + acyl-CoA <-> H(+) + CoA + fatty acid anion in the intracellular. Acyl-CoA hydrolase (EC 3.1.2.18, 3.1.2.19, 3.1.2.20), encoded by MetaCyc_GHQL_3098_MONOMER.
- H2O + acyl-[acyl-carrier protein] <-> fatty acid anion + holo-[acyl-carrier protein] in the intracellular. MNXR63417_i (EC 3.1.2.14), encoded by MetaCyc_GHQL_3890_MONOMER.
- H(+) + fatty acid anion + a primary alcohol <-> carboxylic ester + H2O in the intracellular. Carboxylic-ester hydrolase (EC 3.1.1.1), encoded by MetaCyc_GHQL_2005_MONOMER or MetaCyc_GHQL_2037_MONOMER or MetaCyc_GHQL_2050_MONOMER.
- H(+) + fatty acid anion + phosphate <-> acyl monophosphate + H2O in the intracellular. Acyl phosphate phosphohydrolase (EC 3.6.1.7), encoded by MetaCyc_GHQL_1915_MONOMER.
- H2O + fatty aldehyde + NAD(+) <-> H(+) + NADH(2-) + fatty acid anion in the intracellular. MNXR63220_i (EC 1.2.1.3), encoded by MetaCyc_GHQL_1802_MONOMER.
- 2 H(+) + AMP + NMNH <-> NADH(2-) + H2O in the intracellular. MNXR9877_i (EC 3.6.1.18, 3.6.1.22, 3.6.1.9), encoded by MetaCyc_GHQL_4167_MONOMER.
- H(+) + NADH(2-) + 3,22-dioxochol-4-en-24-oyl-CoA <-> NAD(+) + 22-hydroxy-3-oxochol-4-en-24-oyl-CoA in the intracellular. MNXR22324_i (EC 1.1.1.35), encoded by MetaCyc_GHQL_887_MONOMER or MetaCyc_GHQL_2512_MONOMER.
- H(+) + NADH(2-) + an [apo BCAA dehydrogenase E2 protein] N6-lipoyl-L-lysine <-> an [apo BCAA dehydrogenase E2 protein] N6-dihydrolipoyl-L-lysine + NAD(+) in the intracellular. MNXR22918_i (EC 1.8.1.4), no gene assigned.
- isobutyryl-CoA + an [apo BCAA dehydrogenase E2 protein] N6-dihydrolipoyl-L-lysine <-> an [apo BCAA dehydrogenase E2 protein] N6-S-[2-methylpropanoyl]dihydrolipoyl-L-lysine + CoA in the intracellular. MNXR19382_i (EC 2.3.1.168), no gene assigned.
- H(+) + 3-methyl-2-oxobutanoate + an [apo BCAA dehydrogenase E2 protein] N6-lipoyl-L-lysine <-> an [apo BCAA dehydrogenase E2 protein] N6-S-[2-methylpropanoyl]dihydrolipoyl-L-lysine + CO(2) in the intracellular. MNXR61463_i (EC 1.2.4.4), no gene assigned.
- a cis-docos-3-enoyl-[acp] + a malonyl-[acp] <-> a cis-delta5-3-oxo-C24:1-[acp] + CO(2) + holo-[acyl-carrier protein] in the intracellular. MNXR64038_i (EC 2.3.1.41), no gene assigned.
- H(+) + a cis-delta5-3-oxo-C24:1-[acp] + NADPH <-> a cis-delta5-3-hydroxyC24:1-[acp] + NADP(+) in the intracellular. MNXR64080_i (EC 1.1.1.100), no gene assigned.
- H(+) + a cis,cis-delta13,31-3-oxo-C50:2-[acp] + NADPH <-> a cis,cis-delta13,31-3-hydroxy C50:2-[acp] + NADP(+) in the intracellular. MNXR64011_i (EC 1.1.1.100), encoded by MetaCyc_GHQL_2331_MONOMER.
- H(+) + NADPH + a 3-oxo-myristoyl-[acp] <-> NADP(+) + an (3R)-3-hydroxymyristoyl-[acp] in the intracellular. MNXR23878_i (EC 1.1.1.100), encoded by MetaCyc_GHQL_2331_MONOMER.
- H2O + a trans tetradec-2-enoyl-[acp] <-> an (3R)-3-hydroxymyristoyl-[acp] in the intracellular. MNXR23879_i (EC 4.2.1.59), no gene assigned.
- H(+) + a cis-delta7-3-oxo-C26:1-[acp] + NADPH <-> a cis-delta7-3-hydroxyC26:1-[acp] + NADP(+) in the intracellular. MNXR64052_i (EC 1.1.1.100), encoded by MetaCyc_GHQL_2331_MONOMER.
- H(+) + a cis,cis-delta9,27-3-oxo-C46:2-[acp] + NADPH <-> a cis,cis-delta9,27-3-hydroxyC46:2-[acp] + NADP(+) in the intracellular. MNXR64073_i (EC 1.1.1.100), encoded by MetaCyc_GHQL_2331_MONOMER.
- H(+) + a cis,cis-delta15,27-3-oxo-C46:2-[acp] + NADPH <-> a cis,cis-delta15,27-3-hydroxyC46:2-[acp] + NADP(+) in the intracellular. MNXR64065_i (EC 1.1.1.100), encoded by MetaCyc_GHQL_2331_MONOMER.
- H(+) + a cis,cis-delta19,37-3-oxo-C56:2-[acp] + NADPH <-> a cis,cis-delta19,37-3-hydroxy-C56:2-[acp] + NADP(+) in the intracellular. MNXR64059_i (EC 1.1.1.100), encoded by MetaCyc_GHQL_2331_MONOMER.
- H(+) + a cis-delta15-3-oxo-C34:1-[acp] + NADPH <-> a cis-delta15-3-hydroxyC34:1-[acp] + NADP(+) in the intracellular. MNXR64051_i (EC 1.1.1.100), encoded by MetaCyc_GHQL_2331_MONOMER.
- H(+) + a cis-delta13-3-oxo-C32:1-[acp] + NADPH <-> a cis-delta13-3-hydroxyC32:1-[acp] + NADP(+) in the intracellular. MNXR64039_i (EC 1.1.1.100), encoded by MetaCyc_GHQL_2331_MONOMER.
- H(+) + a 3-oxo-petroslinoyl-[acp] + NADPH <-> a (R)-3-hydroxypetroselinoyl-[acp] + NADP(+) in the intracellular. MNXR23888_i (EC 1.1.1.100), encoded by MetaCyc_GHQL_2331_MONOMER.
- H(+) + a 3-oxo-glutaryl-[acp] methyl ester + NADPH <-> a 3R-hydroxyglutaryl-[acp] methyl ester + NADP(+) in the intracellular. MNXR21506_i (EC 1.1.1.100), encoded by MetaCyc_GHQL_2331_MONOMER.
- H(+) + a cis,cis-delta17,29-3-oxo-C48:2-[acp] + NADPH <-> a cis,cis-delta17,29-3-hydroxyC48:2-[acp] + NADP(+) in the intracellular. MNXR64079_i (EC 1.1.1.100), encoded by MetaCyc_GHQL_2331_MONOMER.
- H(+) + a cis-delta9-3-oxo-C28:1-[acp] + NADPH <-> a cis-delta9-3-hydroxyC28:1-[acp] + NADP(+) in the intracellular. MNXR64035_i (EC 1.1.1.100), encoded by MetaCyc_GHQL_2331_MONOMER.
- H(+) + a cis-delta11-3-oxo-C30:1-[acp] + NADPH <-> a cis-delta11-3-hydroxyC30:1-[acp] + NADP(+) in the intracellular. MNXR64021_i (EC 1.1.1.100), encoded by MetaCyc_GHQL_2331_MONOMER.
- H(+) + NADPH + a 3-oxo-palmitoyl-[acp] <-> an (R)-3-hydroxypalmitoyl-[acp] + NADP(+) in the intracellular. MNXR23882_i (EC 1.1.1.100), encoded by MetaCyc_GHQL_2331_MONOMER.
- H2O + a trans hexadecenoyl-[acp] <-> an (R)-3-hydroxypalmitoyl-[acp] in the intracellular. MNXR20008_i (EC 4.2.1.59), no gene assigned.
- H(+) + a cis-delta21-3-oxo-C40:1-[acp] + NADPH <-> a cis-delta21-3-hydroxyC40:1-[acp] + NADP(+) in the intracellular. MNXR64043_i (EC 1.1.1.100), encoded by MetaCyc_GHQL_2331_MONOMER.
- H(+) + a cis-delta19-3-oxo-C38:1-[acp] + NADPH <-> a cis-delta19-3-hydroxyC38:1-[acp] + NADP(+) in the intracellular. MNXR64012_i (EC 1.1.1.100), encoded by MetaCyc_GHQL_2331_MONOMER.
- H(+) + a cis,cis-delta13,25-3-oxo-C44:2-[acp] + NADPH <-> a cis,cis-delta13,25-3-hydroxyC44:2-[acp] + NADP(+) in the intracellular. MNXR64031_i (EC 1.1.1.100), encoded by MetaCyc_GHQL_2331_MONOMER.
- H(+) + a 3-oxo-cis-vaccenoyl-[acp] + NADPH <-> a (R)-3-hydroxy-cis-vaccenoyl-[acp] + NADP(+) in the intracellular. MNXR23892_i (EC 1.1.1.100), encoded by MetaCyc_GHQL_2331_MONOMER.
- a (R)-3-hydroxy-cis-vaccenoyl-[acp] <-> a cis-vaccen-2-enoyl-[acp] + H2O in the intracellular. MNXR23893_i (EC 4.2.1.59), no gene assigned.
- H(+) + a cis-vaccen-2-enoyl-[acp] + NADPH <-> a cis-vaccenoyl-[acp] + NADP(+) in the intracellular. MNXR23894_i, no gene assigned.
- H(+) + cis-vaccenate + holo-[acyl-carrier protein] <-> a cis-vaccenoyl-[acp] + H2O in the intracellular. MNXR37890_i (EC 3.1.2.14), encoded by MetaCyc_GHQL_3890_MONOMER.
- H(+) + a 3-oxo-cis-Δ7-tetradecenoyl-[acp] + NADPH <-> a 3R-hydroxy cis Δ7-tetradecenoyl-[acp] + NADP(+) in the intracellular. MNXR20965_i (EC 1.1.1.100), encoded by MetaCyc_GHQL_2331_MONOMER.
- a 3R-hydroxy cis Δ7-tetradecenoyl-[acp] <-> a trans-Δ3-cis-Δ7-tetradecenoyl-[acp] + H2O in the intracellular. MNXR20966_i (EC 4.2.1.59), no gene assigned.
- H(+) + a trans-Δ3-cis-Δ7-tetradecenoyl-[acp] + NADPH <-> a cis-Δ7-tetradecenoyl-[acp] + NADP(+) in the intracellular. MNXR20967_i (EC 1.3.1.10), no gene assigned.
- a 3-oxo-cis-Δ9-hexadecenoyl-[acp] + CO(2) + holo-[acyl-carrier protein] <-> a cis-Δ7-tetradecenoyl-[acp] + a malonyl-[acp] in the intracellular. MNXR37316_i (EC 2.3.1.41), no gene assigned.
- a cis-delta13-C32:1-[acp] + a malonyl-[acp] <-> a cis-delta15-3-oxo-C34:1-[acp] + CO(2) + holo-[acyl-carrier protein] in the intracellular. MNXR64047_i (EC 2.3.1.41), no gene assigned.
- a cis-delta11-C30:1-[acp] + a malonyl-[acp] <-> a cis-delta13-3-oxo-C32:1-[acp] + CO(2) + holo-[acyl-carrier protein] in the intracellular. MNXR64034_i (EC 2.3.1.41), no gene assigned.
- CO(2) + a 3-oxo-palmitoyl-[acp] + holo-[acyl-carrier protein] <-> a myristoyl-[acp] + a malonyl-[acp] in the intracellular. MNXR37885_i (EC 2.3.1.41), no gene assigned.
- H(+) + a myristoyl-[acp] + malonyl-CoA <-> CoA + CO(2) + a 3-oxo-palmitoyl-[acp] in the intracellular. MNXR63797_i (EC 2.3.1.41), encoded by MetaCyc_GHQL_2067_MONOMER or MetaCyc_GHQL_3913_MONOMER or MetaCyc_GHQL_4271_MONOMER.
- 2 H(+) + 2-Methyl-4-amino-5-hydroxymethylpyrimidine diphosphate + 2-(2-carboxy-4-methylthiazol-5-yl)ethyl phosphate <-> diphosphate(3-) + CO(2) + thiamine(1+) monophosphate(2-) in the intracellular. MNXR62640_i (EC 2.5.1.3), encoded by MetaCyc_GHQL_4924_MONOMER or MetaCyc_GHQL_5224_MONOMER.
- a cis-delta5-C24:1-[acp] + a malonyl-[acp] <-> a cis-delta7-3-oxo-C26:1-[acp] + CO(2) + holo-[acyl-carrier protein] in the intracellular. MNXR64045_i (EC 2.3.1.41), no gene assigned.
- a cis-delta11-3-oxo-C30:1-[acp] + CO(2) + holo-[acyl-carrier protein] <-> a cis-delta9-C28:1-[acp] + a malonyl-[acp] in the intracellular. MNXR64020_i (EC 2.3.1.41), no gene assigned.
- a cis-delta17-C36:1-[acp] + a malonyl-[acp] <-> a cis-delta19-3-oxo-C38:1-[acp] + CO(2) + holo-[acyl-carrier protein] in the intracellular. MNXR64009_i (EC 2.3.1.41), no gene assigned.
- a 3-oxo-cis-Δ7-tetradecenoyl-[acp] + CO(2) + holo-[acyl-carrier protein] <-> a cis-Δ5-dodecenoyl-[acp] + a malonyl-[acp] in the intracellular. MNXR37315_i (EC 2.3.1.41), encoded by MetaCyc_GHQL_2067_MONOMER or MetaCyc_GHQL_3913_MONOMER or MetaCyc_GHQL_4271_MONOMER.
- H(+) + a trans-Δ3-cis-Δ5-dodecenoyl-[acp] + NADPH <-> a cis-Δ5-dodecenoyl-[acp] + NADP(+) in the intracellular. MNXR24132_i (EC 1.3.1.10), no gene assigned.
- H(+) + a cis,cis-delta19,31-3-oxo-C50:2-[acp] + NADPH <-> a cis,cis-delta19,31-3-hydroxyC50:2-[acp] + NADP(+) in the intracellular. MNXR64091_i (EC 1.1.1.100), encoded by MetaCyc_GHQL_2331_MONOMER.
- H(+) + a cis,cis-delta11,29-3-oxo-C48:2-[acp] + NADPH <-> a cis,cis-delta11,29-3-hydroxy C48:2-[acp] + NADP(+) in the intracellular. MNXR64085_i (EC 1.1.1.100), encoded by MetaCyc_GHQL_2331_MONOMER.
- H(+) + a cis,cis-delta21,39-3-oxo-C58:2-[acp] + NADPH <-> a cis,cis-delta21,39-3-hydroxyC58:2-[acp] + NADP(+) in the intracellular. MNXR64074_i (EC 1.1.1.100), encoded by MetaCyc_GHQL_2331_MONOMER.
- H(+) + a cis,cis-delta7,19-3-oxo-C38:2-[acp] + NADPH <-> a cis,cis-delta7,19-3-hydroxyC38:2-[acp] + NADP(+) in the intracellular. MNXR64040_i (EC 1.1.1.100), encoded by MetaCyc_GHQL_2331_MONOMER.
- H(+) + a 3-oxo-pimelyl-[acp] methyl ester + NADPH <-> a 3R-hydroxypimelyl-[acp] methyl ester + NADP(+) in the intracellular. MNXR21510_i (EC 1.1.1.100), encoded by MetaCyc_GHQL_2331_MONOMER.
- H(+) + NADPH + a 3-oxoacyl-[acp] <-> NADP(+) + a (3R)-3-hydroxyacyl-[acyl-carrier protein] in the intracellular. MNXR19616_i (EC 1.1.1.100), encoded by MetaCyc_GHQL_2331_MONOMER.
- H2O + a trans-2-enoyl-[acyl-carrier protein] <-> a (3R)-3-hydroxyacyl-[acyl-carrier protein] in the intracellular. MNXR19611_i (EC 4.2.1.59), no gene assigned.
- H(+) + a cis,cis-delta5,23-3-oxo-C42:2-[acp] + NADPH <-> a cis,cis-delta5,23-3-hydroxyC42:2-[acp] + NADP(+) in the intracellular. MNXR64024_i (EC 1.1.1.100), encoded by MetaCyc_GHQL_2331_MONOMER.
- H(+) + a cis,cis-delta15,33-3-oxo-C52:2-[acp] + NADPH <-> a cis,cis-delta15,33-3-hydroxy C52:2-[acp] + NADP(+) in the intracellular. MNXR64017_i (EC 1.1.1.100), encoded by MetaCyc_GHQL_2331_MONOMER.
- H(+) + a 3-oxo-stearoyl-[acp] + NADPH <-> a (R)-3-hydroxystearoyl-[acp] + NADP(+) in the intracellular. MNXR23932_i (EC 1.1.1.100), no gene assigned.
- a trans-octadec-2-enoyl-[acp] + H2O <-> a (R)-3-hydroxystearoyl-[acp] in the intracellular. MNXR23933_i (EC 4.2.1.59), no gene assigned.
- H(+) + a cis,cis-delta7,25-3-oxo-C44:2-[acp] + NADPH <-> a cis,cis-delta7,25-3-hydroxyC44:2-[acp] + NADP(+) in the intracellular. MNXR64056_i (EC 1.1.1.100), encoded by MetaCyc_GHQL_2331_MONOMER.
- H(+) + NADPH + a 3-oxo-docosapentaenoyl [acp] <-> NADP(+) + 3R-hydroxy-docosapentaenoyl [acp] in the intracellular. MNXR62742_i (EC 1.1.1.100), no gene assigned.
- H(+) + a 3-oxo-cis-Δ9-hexadecenoyl-[acp] + NADPH <-> a 3R-hydroxy cis Δ9-hexadecenoyl-[acp] + NADP(+) in the intracellular. MNXR20969_i (EC 1.1.1.100), no gene assigned.
- a 3R-hydroxy cis Δ9-hexadecenoyl-[acp] <-> a trans-Δ3-cis-Δ9-hexadecenoyl-[acp] + H2O in the intracellular. MNXR20970_i (EC 4.2.1.59), no gene assigned.
- H(+) + a trans-Δ3-cis-Δ9-hexadecenoyl-[acp] + NADPH <-> NADP(+) + a palmitoleoyl-[acp] in the intracellular. MNXR20971_i (EC 1.3.1.10), no gene assigned.
- H2O + a palmitoleoyl-[acp] <-> H(+) + holo-[acyl-carrier protein] + palmitoleate in the intracellular. MNXR37888_i (EC 3.1.2.14), encoded by MetaCyc_GHQL_3890_MONOMER.
- a cis-delta15-C34:1-[acp] + a malonyl-[acp] <-> a cis-delta17-3-oxo-C36:1-[acp] + CO(2) + holo-[acyl-carrier protein] in the intracellular. MNXR64084_i (EC 2.3.1.41), no gene assigned.
- H(+) + a cis-delta17-3-oxo-C36:1-[acp] + NADPH <-> a cis-delta17-3-hydroxyC36:1-[acp] + NADP(+) in the intracellular. MNXR64086_i (EC 1.1.1.100), no gene assigned.
- H(+) + NADPH + a 3-oxo-hexanoyl-[acp] <-> an (R)-3-hydroxyhexanoyl-[acp] + NADP(+) in the intracellular. MNXR23864_i (EC 1.1.1.100), no gene assigned.
- H2O + a trans hex-2-enoyl-[acp] <-> an (R)-3-hydroxyhexanoyl-[acp] in the intracellular. MNXR23865_i (EC 4.2.1.59), no gene assigned.
- H(+) + NADPH + 3-oxo-eicosatrienoyl-CoA <-> NADP(+) + 3-hydroxy-eicosatrienoyl-CoA in the intracellular. MNXR62733_i (EC 1.1.1.100), encoded by MetaCyc_GHQL_2331_MONOMER.
- H(+) + NADPH + an acetoacetyl-[acp] <-> NADP(+) + a (R)-3-hydroxybutanoyl-[acp] in the intracellular. MNXR23861_i (EC 1.1.1.100), encoded by MetaCyc_GHQL_2331_MONOMER.
- H2O + a crotonyl-[acp] <-> a (R)-3-hydroxybutanoyl-[acp] in the intracellular. MNXR20006_i (EC 4.2.1.59), no gene assigned.
- H(+) + NADPH + 3-oxo-docosapentaenoyl-CoA <-> NADP(+) + 3-hydroxy-docosapentaenoyl-CoA in the intracellular. MNXR62989_i (EC 1.1.1.100), encoded by MetaCyc_GHQL_2331_MONOMER.
- H(+) + 3alpha,12alpha-dihydroxy-7-oxo-5beta-cholanate + NADPH <-> 7-epicholate + NADP(+) in the intracellular. MNXR9994_i (EC 1.1.1.201), no gene assigned.
- H(+) + 3alpha,7alpha-dihydroxy-12-oxo-5beta-cholanate + NADPH <-> 3alpha,7alpha,12beta-trihydroxy-5beta-cholanate + NADP(+) in the intracellular. 12beta-hydroxysteroid:NADP+ 12-oxidoreductase (EC 1.1.1.238), no gene assigned.
- H(+) + NADPH + 4-(3'-acetyl-5'-hydroxy-4'-oxo-1',4'-dihydronapthalen-2'-yl)-3-oxobutanoate <-> NADP(+) + (S)-4-(3'-acetyl-5'-hydroxy-4'-oxo-1',4'-dihydronapthalen-2'-yl)-3-hydroxybutanoate in the intracellular. MNXR18770_i (EC 1.1.1.-), no gene assigned.
- H(+) + NADPH + precorrin-6A <-> NADP(+) + precorrin-6B in the intracellular. MNXR32099_i (EC 1.3.1.54), encoded by MetaCyc_GHQL_179_MONOMER.
- (4S)-4-hydroxy-2,3,4,5-tetrahydro-(2S)-dipicolinate + NADPH + H(+) <-> (S)-2,3,4,5-tetrahydrodipicolinate(2-) + NADP(+) + H2O in the intracellular. RXN-14014, encoded by MetaCyc_GHQL_2257_MONOMER.
- H(+) + aldehyde + NADPH <-> NADP(+) + a primary alcohol in the intracellular. primary_alcohol:NADP+ oxidoreductase (EC 1.1.1.2, 1.1.1.71), encoded by MetaCyc_GHQL_1830_MONOMER or MetaCyc_GHQL_3239_MONOMER.
- a primary alcohol + 2 an oxidized cytochrome c550 <-> aldehyde + 2 a reduced cytochrome c550 in the intracellular. MNXR37387_i (EC 1.1.2.8), encoded by MetaCyc_GHQL_3239_MONOMER.
- a primary alcohol + an oxidized azurin <-> aldehyde + a reduced azurin in the intracellular. alcohol:azurin oxidoreductase (EC 1.1.9.1), encoded by MetaCyc_GHQL_3239_MONOMER.
- 2 an oxidized cytochrome cL + a primary alcohol <-> 2 a reduced cytochrome cL + aldehyde in the intracellular. MNXR37386_i (EC 1.1.2.7), encoded by MetaCyc_GHQL_3239_MONOMER.
- H2O + dioxygen + an alkylamine <-> H(+) + NH4(+) + hydrogen peroxide + aldehyde in the intracellular. RCH2NH2:oxygen oxidoreductase(deaminating)(flavin-containing) (EC 1.4.3.10, 1.4.3.12, 1.4.3.21, 1.4.3.22, 1.4.3.4, 1.4.3.5, 1.4.3.8), encoded by MetaCyc_GHQL_301_MONOMER or MetaCyc_GHQL_2391_MONOMER or MetaCyc_GHQL_2530_MONOMER.
- H2O + dioxygen + monoamine <-> hydrogen peroxide + aldehyde + an alkylamine in the intracellular. MNXR63782_i (EC 1.4.3.4), encoded by MetaCyc_GHQL_5002_MONOMER.
- H(+) + pyridoxal 5'-phosphate + 4 H2O + phosphate <-> NH4(+) + D-glyceraldehyde 3-phosphate + D-ribose 5-phosphate in the intracellular. pyridoxal 5'-phosphate synthase (glutamine hydrolyzing) (EC 4.3.3.6), encoded by MetaCyc_GHQL_3444_MONOMER.
- H(+) + 2-iminoacetate + H2O <-> NH4(+) + glyoxylate in the intracellular. MNXR62931_i (EC 1.4.3.19), no gene assigned.
- H2O + sarcosine + dioxygen <-> hydrogen peroxide + methylammonium + glyoxylate in the intracellular. sarcosine:oxygen oxidoreductase (deaminating) (EC 1.4.3.19), encoded by MetaCyc_GHQL_3649_MONOMER or MetaCyc_GHQL_4923_MONOMER.
- H2O + N-ethylglycine zwitterion + dioxygen <-> hydrogen peroxide + glyoxylate + ethylamine in the intracellular. N-ethylglycine:oxygen oxidoreductase (deaminating) (EC 1.4.3.19), encoded by MetaCyc_GHQL_4923_MONOMER.
- D-threo-isocitrate(3-) <-> succinate(2-) + glyoxylate in the intracellular. MNXR3074_i (EC 4.1.3.1), encoded by MetaCyc_GHQL_1014_MONOMER.
- H(+) + succinate(2-) + cystathionine <-> L-cysteine zwitterion + O-succinyl-L-homoserinate(1-) in the intracellular. R02508 (EC 2.5.1.48), encoded by Namu_3959 or Namu_4420.
- H(+) + diphosphate(3-) + AMP + desacetylmycothiol <-> ATP + 6-(alpha-D-glucosazaniumyl)-1D-myo-inositol + L-cysteine zwitterion in the intracellular. MNXR55151_i (EC 6.3.1.13), encoded by MetaCyc_GHQL_2809_MONOMER.
- (5-hydroxyindol-3-yl)acetaldehyde + L-cysteine zwitterion <-> 5-hydroxyindole thiazolidine carboxylate + H2O in the intracellular. MNXR21031_i, no gene assigned.
- CoA + O-succinyl-L-homoserinate(1-) <-> L-homoserine zwitterion + succinyl-CoA in the intracellular. MNXR61980_i (EC 2.3.1.46), no gene assigned.
- H2O + (S)-2,3,4,5-tetrahydrodipicolinate(2-) + succinyl-CoA <-> CoA + L-2-succinylamino-6-oxoheptanedioate(3-) in the intracellular. MNXR64196_i (EC 2.3.1.117), encoded by MetaCyc_GHQL_4338_MONOMER.
- (R)-methylmalonyl-CoA <-> succinyl-CoA in the intracellular. MNXR62033_i (EC 5.4.99.2), encoded by MetaCyc_GHQL_3128_MONOMER or MetaCyc_GHQL_5205_MONOMER or MetaCyc_GHQL_5206_MONOMER.
- CoA + 2-oxoglutarate + NAD(+) <-> NADH(2-) + CO(2) + succinyl-CoA in the intracellular. MNXR61625_i, encoded by MetaCyc_GHQL_4138_MONOMER.
- H(+) + CoA + succinate(2-) + GTP <-> GDP(2-) + phosphate + succinyl-CoA in the intracellular. MNXR64188_i (EC 6.2.1.4), encoded by MetaCyc_GHQL_1284_MONOMER.
- H(+) + NADPH + succinyl-CoA <-> CoA + 4-oxobutanoate + NADP(+) in the intracellular. MNXR63636_i (EC 1.2.1.76), encoded by MetaCyc_GHQL_2950_MONOMER.
- H(+) + NADPH + selenodiglutathione(2-) <-> H(+) + NADP(+) + glutathione + glutathioselenol(1-) in the intracellular. MNXR62701_i, no gene assigned.
- H(+) + NADPH + glutathioselenol(1-) <-> NADP(+) + glutathione + hydrogen selenide in the intracellular. MNXR62703_i, no gene assigned.
- glutathione + 4-hydroxynon-2-enal <-> 4-hydroxy-2-nonenal-glutathione conjugate in the intracellular. MNXR63158_i (EC 2.5.1.18), encoded by MetaCyc_GHQL_128_MONOMER.
- 3 H(+) + selenous acid + AMP + glutathione disulfide(2-) <-> 2 H(+) + adenosine 5'-phosphoselenate + 2 glutathione in the intracellular. MNXR62674_i (EC 1.8.4.9), no gene assigned.
- glutathione + RX <-> HX + a glutathione-toxin conjugate in the intracellular. MNXR20437_i (EC 2.5.1.18), encoded by MetaCyc_GHQL_128_MONOMER.
- H(+) + 2,4-dinitrophenyl-S-glutathione + Cl(-) <-> 1-chloro-2,4-dinitrobenzene + glutathione in the intracellular. MNXR61974_i (EC 2.5.1.18), encoded by MetaCyc_GHQL_128_MONOMER.
- H(+) + NADPH + acetoacetyl-CoA <-> (R)-3-hydroxybutanoyl-CoA(4-) + NADP(+) in the intracellular. MNXR63284_i (EC 1.1.1.36), encoded by MetaCyc_GHQL_4762_MONOMER.
- H(+) + (S)-2-hydroxy-2-ethyl-3-oxobutanoate + NADPH <-> (2R,3R)-2,3-dihydroxy-3-methylpentanoate + NADP(+) in the intracellular. MNXR3146_i (EC 1.1.1.86), encoded by MetaCyc_GHQL_1485_MONOMER.
- 3 H(+) + methyl-1,4-benzoquinone + NADPH <-> methyl-1,4-benzoquinol + NADP(+) in the intracellular. MNXR24265_i (EC 1.6.5.-), encoded by MetaCyc_GHQL_292_MONOMER.
- 1-pyrroline-3-hydroxy-5-carboxylate + NADP(+) + 2 H2O <-> NADPH + H(+) + 4-hydroxy-L-glutamate: C5H8NO5 in the intracellular. RXN-14050, encoded by MetaCyc_GHQL_205_MONOMER.
- 3 H(+) + NADP(+) + divinyl protochlorophyllide a <-> NADPH + 131-oxo-magnesium-protoporphyrin IX 13-monomethyl ester in the intracellular. MNXR37828_i (EC 1.14.13.-), no gene assigned.
- 3 H(+) + NADP(+) + 131-oxo-magnesium-protoporphyrin IX 13-monomethyl ester <-> NADPH + 131-hydroxy-magnesium-protoporphyrin IX 13-monomethyl ester in the intracellular. MNXR37827_i (EC 1.14.13.-), no gene assigned.
- H2O + NADPH + magnesium-protoporphyrin IX 13-monomethyl ester <-> 3 H(+) + NADP(+) + 131-hydroxy-magnesium-protoporphyrin IX 13-monomethyl ester in the intracellular. MNXR52397_i (EC 1.14.13.-), no gene assigned.
- H(+) + oxalatosuccinate(3-) + NADPH <-> D-threo-isocitrate(3-) + NADP(+) in the intracellular. MNXR5632_i (EC 1.1.1.-, 1.1.1.42), encoded by MetaCyc_GHQL_1299_MONOMER.
- H2O + cis-aconitate(3-) <-> D-threo-isocitrate(3-) in the intracellular. MNXR444_i (EC 4.2.1.3), encoded by MetaCyc_GHQL_3669_MONOMER.
- citrate <-> D-threo-isocitrate(3-) in the intracellular. RXN-14047, encoded by MetaCyc_GHQL_2323_MONOMER or MetaCyc_GHQL_3669_MONOMER.
- D-threo-isocitrate(3-) + NADP(+) <-> CO(2) + 2-oxoglutarate + NADPH in the intracellular. MNXR3069_i (EC 1.1.1.42), encoded by MetaCyc_GHQL_1299_MONOMER.
- H(+) + 2-oxoglutarate <-> CO(2) + 4-oxobutanoate in the intracellular. 2-Oxoglutarate carboxy-lyase (EC 4.1.1.71), encoded by MetaCyc_GHQL_1445_MONOMER.
- H(+) + an octanoyl-[acp] + malonyl-CoA <-> CoA + CO(2) + a 3-oxo-decanoyl-[acp] in the intracellular. MNXR63794_i (EC 2.3.1.41), encoded by MetaCyc_GHQL_2067_MONOMER or MetaCyc_GHQL_3913_MONOMER or MetaCyc_GHQL_4271_MONOMER.
- CO(2) + a 3-oxo-decanoyl-[acp] + holo-[acyl-carrier protein] <-> an octanoyl-[acp] + a malonyl-[acp] in the intracellular. MNXR37882_i (EC 2.3.1.41), no gene assigned.
- H(+) + NADH(2-) + a trans oct-2-enoyl-[acp] <-> an octanoyl-[acp] + NAD(+) in the intracellular. MNXR23950_i (EC 1.3.1.9), no gene assigned.
- holo-[acyl-carrier protein] + a [glycine-cleavage complex H protein] N6-octanoyl-L-lysine <-> an octanoyl-[acp] + glycine cleavage system lipoyl carrier in the intracellular. MNXR62757_i (EC 2.3.1.181), encoded by MetaCyc_GHQL_1948_MONOMER.
- H(+) + NADH(2-) + lipoamide <-> (R)-dihydrolipoamide + NAD(+) in the intracellular. Dihydrolipoamide:NAD+ oxidoreductase (EC 1.8.1.4), encoded by MetaCyc_GHQL_1892_MONOMER or MetaCyc_GHQL_4139_MONOMER.
- (R)-dihydrolipoamide + acetyl-CoA(4-) <-> CoA + S-acetyldihydrolipoamide in the intracellular. MNXR55828_i (EC 2.3.1.12), encoded by MetaCyc_GHQL_3349_MONOMER.
- H(+) + NADH(2-) + 3,24-dioxocholest-4-en-26-oyl-CoA <-> NAD(+) + 24-hydroxy-3-oxocholest-4-en-26-oyl-CoA in the intracellular. MNXR22320_i (EC 1.1.1.35), encoded by MetaCyc_GHQL_887_MONOMER or MetaCyc_GHQL_2512_MONOMER.
- H(+) + NADH(2-) + a trans hexadecenoyl-[acp] <-> a palmitoyl-[acp] + NAD(+) in the intracellular. MNXR23954_i (EC 1.3.1.9), no gene assigned.
- H(+) + a palmitoyl-[acp] + malonyl-CoA <-> a 3-oxo-stearoyl-[acp] + CoA + CO(2) in the intracellular. MNXR63788_i (EC 2.3.1.41), encoded by MetaCyc_GHQL_2067_MONOMER or MetaCyc_GHQL_3913_MONOMER or MetaCyc_GHQL_4271_MONOMER.
- a palmitoyl-[acp] + a malonyl-[acp] <-> a 3-oxo-stearoyl-[acp] + CO(2) + holo-[acyl-carrier protein] in the intracellular. RXN3O-1803, no gene assigned.
- a 3-oxo-pimelyl-[acp] methyl ester + CO(2) + holo-[acyl-carrier protein] <-> a glutaryl-[acp] methyl ester + a malonyl-[acp] in the intracellular. MNXR37413_i (EC 2.3.1.41), no gene assigned.
- a cis-delta7-C26:1-[acp] + a malonyl-[acp] <-> a cis-delta9-3-oxo-C28:1-[acp] + CO(2) + holo-[acyl-carrier protein] in the intracellular. MNXR64033_i (EC 2.3.1.41), no gene assigned.
- CO(2) + a 3-oxo-hexanoyl-[acp] + holo-[acyl-carrier protein] <-> a butyryl-[acp] + a malonyl-[acp] in the intracellular. MNXR37880_i (EC 2.3.1.41), no gene assigned.
- H(+) + a butyryl-[acp] + malonyl-CoA <-> CoA + CO(2) + a 3-oxo-hexanoyl-[acp] in the intracellular. MNXR63792_i (EC 2.3.1.41), encoded by MetaCyc_GHQL_2067_MONOMER or MetaCyc_GHQL_3913_MONOMER or MetaCyc_GHQL_4271_MONOMER.
- 8 CoA + 8 CO(2) + octaketide <-> a polyketide synthase containing an [acp] domain + 8 malonyl-CoA in the intracellular. MNXR63992_i (EC 2.3.1.-), no gene assigned.